One subsystem of Shewanella_oneidensis_MR-1_SEED_model (yw595/SEED), a genome-scale metabolic model of Shewanella oneidensis: 9 reactions and 6 genes.
The model file names no subsystems; reactions are grouped by the subsystem or pathway that their identifiers have in BiGG, VMH, KEGG or MetaCyc, so a group may be only a fragment of its pathway.

1. 3,4-Dihydroxy-2-butanone 4-phosphate synthase, EC 4.1.99.12
   D-Ribulose5-phosphate => Formate + H+ + 3-4-dihydroxy-2-butanone4-phosphate  (cytosol)
   Genes: peg.3130orpeg.130

2. 6,7-Dimethyl-8-(1-D-ribityl)lumazine:6,7-dimethyl-8-(1-D-ribityl), EC 2.5.1.78
   4--1-D-Ribitylamino-5-aminouracil + 3-4-dihydroxy-2-butanone4-phosphate => 2 H2O + Phosphate + H+ + 6-7-Dimethyl-8--1-D-ribityllumazine  (cytosol)
   Genes: peg.2047andpeg.3129

3. 6,7-Dimethyl-8-(1-D-ribityl)lumazine:6,7-dimethyl-8-(1-D-ribityl), EC 2.5.1.9
   2 6-7-Dimethyl-8--1-D-ribityllumazine => Riboflavin + 4--1-D-Ribitylamino-5-aminouracil  (cytosol)
   Genes: peg.3131

4. ATP:riboflavin 5'-phosphotransferase, EC 2.7.1.26
   ATP + Riboflavin => ADP + FMN  (cytosol)
   Genes: peg.3189

5. ATP:FMN adenylyltransferase, EC 2.7.7.2
   ATP + FMN => PPi + FAD  (cytosol)
   Genes: peg.3189

6. GTP 7,8-8,9-dihydrolase (pyrophosphate-forming), EC 3.5.4.25
   3 H2O + GTP => PPi + Formate + H+ + 2,5-Diamino-6-(5'-phosphoribosylamino)-4-pyrimidineone  (cytosol)
   Genes: peg.3130orpeg.2536

7. 2,5-Diamino-6-hydroxy-4-(5-phosphoribosylamino)-pyrimidine, EC 3.5.4.26
   H2O + H+ + 2,5-Diamino-6-(5'-phosphoribosylamino)-4-pyrimidineone => NH3 + 5-Amino-6--5-phosphoribosylaminouracil  (cytosol)
   Genes: peg.3132

8. 5-amino-6-(5-phosphoribitylamino)uracil:NADP+ 1'-oxidoreductase, EC 1.1.1.193
   NADPH + H+ + 5-Amino-6--5-phosphoribosylaminouracil => NADP + 5-Amino-6--5-phosphoribitylaminouracil  (cytosol)
   Genes: peg.3132

9. pyrimidine phosphatase, EC 3.1.3.-
   H2O + 5-Amino-6--5-phosphoribitylaminouracil => Phosphate + H+ + 4--1-D-Ribitylamino-5-aminouracil  (cytosol)
   Genes: unknown gene

Genes: peg.3132, peg.3130orpeg.130, peg.3189, peg.3130orpeg.2536, peg.2047andpeg.3129, peg.3131

Subsystem: Riboflavin metabolism